Benzoate degradation in Pseudomonas aeruginosa B136 33
Subsystem of AGORA2 Pseudomonas aeruginosa B136 33, a genome-scale metabolic model of Pseudomonas aeruginosa B136 33, version 2.01. It holds 14 reactions and 21 genes.
Reactions are grouped by the subsystem they have in other AGORA2 strains.

1. 2-Oxo-2,5-dihydrofuran-5-acetate delta3-delat2-isomerase (25K5O2AI), EC 5.3.3.4
   Muconolactone ⇌ 5-Oxo-4,5-dihydrofuran-2-acetate  (cytoplasm)
   Genes: G655_RS12560

2. 3-oxoadipate enol-lactone hydrolase (OXOAEL), EC 3.1.1.24
   5-Oxo-4,5-dihydrofuran-2-acetate + H2O → 3-Oxoadipate + H+  (cytoplasm)
   Genes: G655_RS02430 or G655_RS01135

3. protocatechuate 3,4-dioxygenase (34DCCBR), EC 1.13.11.3
   Protocatechuate + O2 → 3-Carboxy-cis,cis-muconate + 2 H+  (cytoplasm)
   Genes: G655_RS00785 or G655_RS00780

4. 2-Carboxy-2,5-dihydro-5-oxofuran-2-acetate lyase (decyclizing) (PCAB), EC 5.5.1.2
   2-Carboxy-2,5-dihydro-5-oxofuran-2-acetate ⇌ 3-Carboxy-cis,cis-muconate + H+  (cytoplasm)
   Genes: WP_015502163.1 or G655_RS07265 or G655_RS01130

5. benzoate 1,2-dioxygenase (BZ12DOX), EC 1.14.12.10
   benzoate + H+ + NADH + O2 → cis-1,2-dihydroxycyclohexa-3,5-diene-1-carboxylate + NAD+  (cytoplasm)
   Genes: G655_RS12515 or G655_RS12535 or G655_RS12510 or G655_RS12540

6. 1,2-dihydrodihydroxybenzoate dehydrogenase (BZDIOLDH), EC 1.3.1.25
   cis-1,2-dihydroxycyclohexa-3,5-diene-1-carboxylate + NAD+ → Catechol + CO2 + H+ + NADH  (cytoplasm)
   Genes: G655_RS12525

7. catechol 1,2-dioxygenase (CATDOX), EC 1.13.11.1
   Catechol + O2 → cis,cis-Muconate + H+  (cytoplasm)
   Genes: WP_015502836.1 or G655_RS12565 or WP_015502836.1 or G655_RS12565

8. muconate cycloisomerase (MUCCYCI), EC 5.5.1.1
   cis,cis-Muconate + H+ ⇌ mucolactone  (cytoplasm)
   Genes: WP_003139111.1 or G655_RS12555

9. Benzoate 1,2-dioxygenase, NADP (BZ12DOXy), EC 1.14.12.10
   benzoate + H+ + NADPH + O2 → cis-1,2-dihydroxycyclohexa-3,5-diene-1-carboxylate + NADP+  (cytoplasm)
   Genes: G655_RS12515 or G655_RS12535 or G655_RS12510 or G655_RS12540

10. 4-Carboxy-2-hydroxymuconate semialdehyde Hydrolase (CHMSAH)
   4-Carboxy-2-hydroxymuconate semialdehyde + H2O ⇌ 4-Carboxy-2-oxo-4-pentenoate + Formate + H+  (cytoplasm)
   Genes: G655_RS10350

11. 4-carboxymuconolactone decarboxylase (CMLDC), EC 4.1.1.44
   2-Carboxy-2,5-dihydro-5-oxofuran-2-acetate + H+ → 5-Oxo-4,5-dihydrofuran-2-acetate + CO2  (cytoplasm)
   Genes: G655_RS01140 or WP_003084072.1 or WP_015502285.1

12. catechol:oxygen 1,2-oxidoreductase (CTCHLOOR)
   3-Chlorocatechol + O2 ⇌ 2-Chloro-cis,cis-muconate + 2 H+  (cytoplasm)
   Genes: WP_015502836.1 or G655_RS12565

13. catechol:oxygen 1,2-oxidoreductase (CTCHLOR)
   O2 + 3,4,6-Trichlorocatechol ⇌ 2 H+ + 2,3,5-Trichloro-cis,cis-muconate  (cytoplasm)
   Genes: G655_RS12565 or WP_015502836.1

14. catechol 1,2-dioxygenase (CTCLDO)
   4-Chlorocatechol + O2 ⇌ 3-Chloro-cis,cis-muconate + 2 H+  (cytoplasm)
   Genes: G655_RS12565 or WP_015502836.1